AGORA2 Enterococcus faecalis B84847: Plant polysaccharide degradation
Organism: Enterococcus faecalis B84847
3 reactions.

1. Beta-2-1 fructan degradation, extracellular, EC 3.2.1.65
   2 H2O + Kestose (2 fru, 1 glc inulin-type fructo-oligosaccharide) -> 2 D-Fructose + D-glucose  (extracellular space)

2. Beta-2-1 fructan degradation, extracellular, EC 3.2.1.65
   4 H2O + Kestopentaose (4 fru, 1 glc inulin-type fructo-oligosaccharide) -> 4 D-Fructose + D-glucose  (extracellular space)

3. Beta-2-1 fructan degradation, extracellular, EC 3.2.1.65
   3 H2O + Kestotetraose (3 fru, 1 glc inulin-type fructo-oligosaccharide) -> 3 D-Fructose + D-glucose  (extracellular space)